Pathway: Microbial metabolism in diverse environments - Achromobacter veterisilvae (part 2 of 2)
KEGG pathway avh01120
Organism: Achromobacter veterisilvae (Prokaryotes > Bacteria > Betaproteobacteria > Achromobacter)
Projected from a reference pathway through KEGG orthologs, so not all of it need apply to this organism.
Only part of this genome's gene assignments is listed here.

Further reactions
* Glycolate <=> Glyoxylate. Glycolate + Acceptor <=> Glyoxylate + Reduced acceptor (R00476, EC 1.1.99.14). Catalysed by glycolate dehydrogenase FAD-binding subunit: glcE; glycolate dehydrogenase iron-sulfur subunit: glcF.
* Fumarate + Acetoacetate <=> 4-Fumarylacetoacetate. Acetoacetate + Fumarate <=> 4-Fumarylacetoacetate + H2O (R01364, EC 3.7.1.2). Catalysed by fumarylacetoacetase: fahA (WHX56_25785), fahA (WHX56_30355).
* (S)-Malate <=> Glyoxylate. (S)-Malate + CoA <=> Acetyl-CoA + H2O + Glyoxylate (R00472, EC 2.3.3.9). Catalysed by malate synthase: WHX56_04005.
* Pyruvate <=> Phosphoenolpyruvate. ATP + Pyruvate <=> ADP + Phosphoenolpyruvate (R00200, EC 2.7.1.40). Catalysed by pyruvate kinase: pyk (WHX56_09410).
* Phosphoenolpyruvate <=> 3-Phosphonopyruvate (R00661, EC 5.4.2.9). Catalysed by phosphoenolpyruvate phosphomutase: WHX56_26760.
* Phosphonoacetaldehyde <=> Acetaldehyde. Phosphonoacetaldehyde + H2O <=> Acetaldehyde + Orthophosphate (R00747, EC 3.11.1.1). Catalysed by phosphonoacetaldehyde hydrolase: phnX (WHX56_13345).
* Pyruvate <=> Acetyl-CoA. Pyruvate + CoA + NAD+ <=> Acetyl-CoA + CO2 + NADH + H+ (R00209, EC 1.2.1.104). Catalysed by pyruvate dehydrogenase E1 component: mdeB (WHX56_12460), aceE (WHX56_16205), aceE (WHX56_17660); dihydrolipoyl dehydrogenase: lpdA (WHX56_17345); pyruvate dehydrogenase E2 component (dihydrolipoyllysine-residue acetyltransferase): aceF (WHX56_17665).
* Pyruvate + Succinate semialdehyde <=> 2,4-Dihydroxyhept-2-enedioate. Succinate semialdehyde + Pyruvate <=> 2,4-Dihydroxyhept-2-enedioate (R01647, EC 4.1.2.52). Catalysed by 4-hydroxy-2-oxoheptanedioate aldolase: hpaI (WHX56_23805).
* 2-Hydroxymuconate semialdehyde <=> 3-Carboxy-2-hydroxymuconate semialdehyde. 2-Hydroxymuconate semialdehyde + CO2 <=> 3-Carboxy-2-hydroxymuconate semialdehyde (R02763, EC 4.1.1.-). Catalysed by HCOMODA/2-hydroxy-3-carboxy-muconic semialdehyde decarboxylase: WHX56_16915.
* Adipyl-CoA <=> 5-Carboxy-2-pentenoyl-CoA. Adipyl-CoA + FAD <=> 5-Carboxy-2-pentenoyl-CoA + FADH2 (R06943, EC 1.3.99.-). Catalysed by acyl-CoA dehydrogenase: WHX56_00905.
* 2-Oxoglutarate <=> Succinyl-CoA. 2-Oxoglutarate + CoA + NAD+ <=> Succinyl-CoA + CO2 + NADH + H+ (R08549, EC 1.2.1.105). Catalysed by 2-oxoglutarate dehydrogenase E1 component: WHX56_12490; dihydrolipoyl dehydrogenase: lpdA; 2-oxoglutarate dehydrogenase E2 component (dihydrolipoamide succinyltransferase): odhB (WHX56_12495).
* 4-Aminobutanoate <=> Succinate semialdehyde. 4-Aminobutanoate + 2-Oxoglutarate <=> Succinate semialdehyde + L-Glutamate (R01648, EC 2.6.1.19). Catalysed by 4-aminobutyrate aminotransferase / (S)-3-amino-2-methylpropionate transaminase / 5-aminovalerate transaminase: WHX56_29840.
* L-Glutamate <=> L-Glutamyl-tRNA(Glu). tRNA(Glu) + L-Glutamate + ATP <=> L-Glutamyl-tRNA(Glu) + Diphosphate + AMP (R05578, EC 6.1.1.17). Catalysed by glutamyl-tRNA synthetase: gltX (WHX56_08105).
* L-Glutamyl-tRNA(Glu) <=> (S)-4-Amino-5-oxopentanoate. L-Glutamyl-tRNA(Glu) + NADPH + H+ <=> (S)-4-Amino-5-oxopentanoate + tRNA(Glu) + NADP+ (R04109, EC 1.2.1.70). Catalysed by glutamyl-tRNA reductase: hemA (WHX56_02060).
* 5-Aminolevulinate <=> Porphobilinogen. 2 5-Aminolevulinate <=> Porphobilinogen + 2 H2O (R00036, EC 4.2.1.24). Catalysed by porphobilinogen synthase: hemB (WHX56_04125).
* Porphobilinogen <=> Hydroxymethylbilane. 4 Porphobilinogen + H2O <=> Hydroxymethylbilane + 4 Ammonia (R00084, EC 2.5.1.61). Catalysed by hydroxymethylbilane synthase: hemC (WHX56_13605).
* Uroporphyrinogen III <=> Precorrin 2. 2 S-Adenosyl-L-methionine + Uroporphyrinogen III <=> 2 S-Adenosyl-L-homocysteine + Precorrin 2 (R03194, EC 2.1.1.107). Catalysed by uroporphyrin-III C-methyltransferase / precorrin-2 dehydrogenase / sirohydrochlorin ferrochelatase: cysG (WHX56_28170); uroporphyrin-III C-methyltransferase: cobA (WHX56_22660); uroporphyrin-III C-methyltransferase: WHX56_13615.
* Precorrin 2 <=> Sirohydrochlorin. Precorrin 2 + NAD+ <=> Sirohydrochlorin + NADH + H+ (R03947, EC 1.3.1.76). Catalysed by uroporphyrin-III C-methyltransferase / precorrin-2 dehydrogenase / sirohydrochlorin ferrochelatase: cysG.
* Isocitrate <=> Glyoxylate. Isocitrate <=> Succinate + Glyoxylate (R00479, EC 4.1.3.1). Catalysed by isocitrate/methylisocitrate lyase: aceA.
* 3-Phospho-D-glycerate <=> 3-Phosphonooxypyruvate. 3-Phospho-D-glycerate + NAD+ <=> 3-Phosphonooxypyruvate + NADH + H+ (R01513, EC 1.1.1.95). Catalysed by D-3-phosphoglycerate dehydrogenase / 2-oxoglutarate reductase: serA (WHX56_07305).
* L-Serine <=> O-Acetyl-L-serine. L-Serine + Acetyl-CoA <=> O-Acetyl-L-serine + CoA (R00586, EC 2.3.1.30). Catalysed by serine O-acetyltransferase: epsC (WHX56_25250).
* L-Serine <=> 5,10-Methylenetetrahydromethanopterin. L-Serine + 5,6,7,8-Tetrahydromethanopterin <=> 5,10-Methylenetetrahydromethanopterin + Glycine + H2O (R09099, EC 2.1.2.1). Catalysed by glycine hydroxymethyltransferase: glyA.
* 2-Phospho-D-glycerate <=> 3-Phospho-D-glycerate (R01518, EC 5.4.2.11). Catalysed by 2,3-bisphosphoglycerate-dependent phosphoglycerate mutase: gpmA (WHX56_02605).
* alpha-D-Glucose 6-phosphate <=> beta-D-Fructose 6-phosphate (R02740, EC 5.3.1.9). Catalysed by glucose-6-phosphate isomerase: pgi; transaldolase / glucose-6-phosphate isomerase: WHX56_26130.
* cis-1,2-Dihydroxy-4-methylcyclohexa-3,5-diene-1-carboxylate <=> 4-Methylcatechol. cis-1,2-Dihydroxy-4-methylcyclohexa-3,5-diene-1-carboxylate + NADP+ <=> 4-Methylcatechol + CO2 + NADPH + H+ (R05293, EC 1.3.1.67). Catalysed by dihydroxycyclohexadiene carboxylate dehydrogenase: WHX56_13250.
* Homogentisate <=> 4-Maleylacetoacetate. Homogentisate + Oxygen <=> 4-Maleylacetoacetate (R02519, EC 1.13.11.5). Catalysed by homogentisate 1,2-dioxygenase: hmgA (WHX56_30350).
* 4-Maleylacetoacetate <=> 4-Fumarylacetoacetate (R03181, EC 5.2.1.2). Catalysed by maleylacetoacetate isomerase: maiA (WHX56_01515), maiA (WHX56_13130).
* 2,5-Dihydroxybenzoate <=> Maleylpyruvate. 2,5-Dihydroxybenzoate + Oxygen <=> Maleylpyruvate (R02656, EC 1.13.11.4). Catalysed by gentisate 1,2-dioxygenase: WHX56_07140.
* Formate <=> CO2. Formate + NAD+ <=> H+ + CO2 + NADH (R00519, EC 1.17.1.9). Catalysed by formate dehydrogenase major subunit: fdnG (WHX56_06555), fdhF (WHX56_28445).
* 2,3-Dihydroxybenzoate <=> 3-Carboxy-2-hydroxymuconate semialdehyde. 2,3-Dihydroxybenzoate + Oxygen <=> 3-Carboxy-2-hydroxymuconate semialdehyde (R01507, EC 1.13.11.14). Catalysed by 2,3-dihydroxy-p-cumate/2,3-dihydroxybenzoate 3,4-dioxygenase: WHX56_16910.
* S-(Hydroxymethyl)glutathione <=> S-Formylglutathione. S-(Hydroxymethyl)glutathione + NAD+ <=> S-Formylglutathione + NADH + H+ (R06983, EC 1.1.1.284). Catalysed by S-(hydroxymethyl)glutathione dehydrogenase / alcohol dehydrogenase: WHX56_06290.
* S-Formylglutathione <=> Formate. S-Formylglutathione + H2O <=> Formate + Glutathione (R00527, EC 3.1.2.12). Catalysed by S-formylglutathione hydrolase: fghA (WHX56_05840).
* Ectoine <=> 5-Hydroxyectoine. Ectoine + 2-Oxoglutarate + Oxygen <=> 5-Hydroxyectoine + Succinate + CO2 (R08050, EC 1.14.11.55). Catalysed by ectoine hydroxylase: thpD (WHX56_14950).
* 2-Oxohept-3-enedioate <=> 2,4-Dihydroxyhept-2-enedioate. 2-Oxohept-3-enedioate + H2O <=> 2,4-Dihydroxyhept-2-enedioate (R04132, EC 4.2.1.-). Catalysed by 2-oxo-hept-3-ene-1,7-dioate hydratase: hpaH (WHX56_23800).
* Acrylic acid <=> Propenoyl-CoA. Acetyl-CoA + Acrylic acid <=> Acetate + Propenoyl-CoA (R05509, EC 2.8.3.12). Catalysed by glutaconate CoA-transferase, subunit A: WHX56_25475.
* 3-Oxoadipate <=> 2-Maleylacetate. 3-Oxoadipate + NAD+ <=> 2-Maleylacetate + NADH + H+ (R02988, EC 1.3.1.32). Catalysed by maleylacetate reductase: WHX56_23455.
* 3-Oxoadipate <=> 2-Maleylacetate. 3-Oxoadipate + NADP+ <=> 2-Maleylacetate + NADPH + H+ (R02989, EC 1.3.1.32). Catalysed by maleylacetate reductase: WHX56_23455.
* 3-Oxoadipate <=> 3-Oxoadipyl-CoA. Succinyl-CoA + 3-Oxoadipate <=> Succinate + 3-Oxoadipyl-CoA (R02990, EC 2.8.3.6). Catalysed by 3-oxoadipate CoA-transferase, beta subunit: WHX56_29395.
* Thiosulfate <=> Sulfite. Thiosulfate + Cyanide ion <=> Sulfite + Thiocyanate (R01931, EC 2.8.1.1). Catalysed by thiosulfate/3-mercaptopyruvate sulfurtransferase: WHX56_13320.
* D-Glucose 1-phosphate <=> UDP-glucose. UTP + D-Glucose 1-phosphate <=> Diphosphate + UDP-glucose (R00289, EC 2.7.7.9). Catalysed by UTP--glucose-1-phosphate uridylyltransferase: galU (WHX56_10055), galU (WHX56_26125).
* O-Phospho-L-serine <=> L-Serine. O-Phospho-L-serine + H2O <=> L-Serine + Orthophosphate (R00582, EC 3.1.3.3). Catalysed by phosphoserine phosphatase: serB (WHX56_11655), serB (WHX56_17155), serB (WHX56_20625).
* Ethanol <=> Acetaldehyde. Ethanol + NAD+ <=> Acetaldehyde + NADH + H+ (R00754, EC 1.1.1.1). Catalysed by S-(hydroxymethyl)glutathione dehydrogenase / alcohol dehydrogenase: WHX56_06290; alcohol dehydrogenase, propanol-preferring: adhP (WHX56_27700).
* D-Fructose 1-phosphate <=> Glycerone phosphate. D-Fructose 1-phosphate <=> Glycerone phosphate + D-Glyceraldehyde (R02568, EC 4.1.2.13). Catalysed by fructose-bisphosphate aldolase, class II: fba.
* D-Glucono-1,5-lactone <=> D-Gluconic acid. D-Glucono-1,5-lactone + H2O <=> D-Gluconic acid (R01519, EC 3.1.1.17). Catalysed by gluconolactonase: WHX56_24500.
* Butanal <=> Butanoyl-CoA. Butanal + CoA + NAD+ <=> Butanoyl-CoA + NADH + H+ (R01172, EC 1.2.1.10). Catalysed by acetaldehyde dehydrogenase: WHX56_03390.
* Butanoyl-CoA <=> Crotonoyl-CoA. Butanoyl-CoA + NAD+ <=> Crotonoyl-CoA + NADH + H+ (R01171, EC 1.3.1.44). Catalysed by enoyl-[acyl-carrier protein] reductase / trans-2-enoyl-CoA reductase (NAD+): fabV (WHX56_20615).
* Butanoyl-CoA <=> Crotonoyl-CoA. Butanoyl-CoA + FAD <=> FADH2 + Crotonoyl-CoA (R01175, EC 1.3.8.1). Catalysed by butyryl-CoA dehydrogenase: WHX56_20935.
* Benzoyl phosphate <=> Benzoate. Benzoyl phosphate + H2O <=> Benzoate + Orthophosphate (R01421, EC 3.6.1.7). Catalysed by acylphosphatase: WHX56_04900.
* Pyridoxamine <=> Pyridoxal. Pyridoxamine + H2O + Oxygen <=> Pyridoxal + Ammonia + Hydrogen peroxide (R01710, EC 1.4.3.5). Catalysed by pyridoxamine 5'-phosphate oxidase: pdxH (WHX56_09680).
* Pyridoxine <=> Pyridoxal. Pyridoxine + Oxygen <=> Pyridoxal + Hydrogen peroxide (R01711, EC 1.4.3.5). Catalysed by pyridoxamine 5'-phosphate oxidase: pdxH.
* epsilon-Caprolactone <=> 6-Hydroxyhexanoic acid. epsilon-Caprolactone + H2O <=> 6-Hydroxyhexanoic acid (R03751, EC 3.1.1.17). Catalysed by gluconolactonase: WHX56_24500.
* LL-2,6-Diaminoheptanedioate <=> meso-2,6-Diaminoheptanedioate (R02735, EC 5.1.1.7). Catalysed by diaminopimelate epimerase: dapF (WHX56_03545).
* meso-2,6-Diaminoheptanedioate <=> L-Lysine. meso-2,6-Diaminoheptanedioate <=> L-Lysine + CO2 (R00451, EC 4.1.1.20). Catalysed by diaminopimelate decarboxylase: lysA (WHX56_04100), lysA (WHX56_23705).
* Vanillate <=> 3,4-Dihydroxybenzoate. Vanillate + Oxygen + NADH + H+ <=> 3,4-Dihydroxybenzoate + NAD+ + H2O + Formaldehyde (R05274, EC 1.14.13.82). Catalysed by vanillate monooxygenase ferredoxin subunit: WHX56_15230.
* 2-Chloromaleylacetate <=> 2-Maleylacetate. 2-Chloromaleylacetate + NADH <=> 2-Maleylacetate + NAD+ + Cl- (R05355, EC 1.3.1.32). Catalysed by maleylacetate reductase: WHX56_23455.
* O-Phospho-L-serine <=> 3-Phosphonooxypyruvate. O-Phospho-L-serine + 2-Oxoglutarate <=> 3-Phosphonooxypyruvate + L-Glutamate (R04173, EC 2.6.1.52). Catalysed by phosphoserine aminotransferase: serC (WHX56_12790).
* 2,3,4,5-Tetrahydrodipicolinate <=> (2S,4S)-4-Hydroxy-2,3,4,5-tetrahydrodipicolinate. 2,3,4,5-Tetrahydrodipicolinate + NAD+ + H2O <=> (2S,4S)-4-Hydroxy-2,3,4,5-tetrahydrodipicolinate + NADH + H+ (R04198, EC 1.17.1.8). Catalysed by 4-hydroxy-tetrahydrodipicolinate reductase: dapB (WHX56_10280).
* 2,3,4,5-Tetrahydrodipicolinate <=> (2S,4S)-4-Hydroxy-2,3,4,5-tetrahydrodipicolinate. 2,3,4,5-Tetrahydrodipicolinate + NADP+ + H2O <=> (2S,4S)-4-Hydroxy-2,3,4,5-tetrahydrodipicolinate + NADPH + H+ (R04199, EC 1.17.1.8). Catalysed by 4-hydroxy-tetrahydrodipicolinate reductase: dapB.
* Protoanemonin <=> cis-Acetylacrylate. Protoanemonin + H2O <=> cis-Acetylacrylate (R05510, EC 3.1.1.45). Catalysed by carboxymethylenebutenolidase: WHX56_07755.
* 2-Bromomaleylacetate <=> 2-Maleylacetate. 2-Bromomaleylacetate + NADH + H+ <=> 2-Maleylacetate + NAD+ + Bromide (R07781, EC 1.3.1.32). Catalysed by maleylacetate reductase: WHX56_23455.
* 2,3,4,5-Tetrahydrodipicolinate <=> N-Succinyl-2-L-amino-6-oxoheptanedioate. Succinyl-CoA + 2,3,4,5-Tetrahydrodipicolinate + H2O <=> CoA + N-Succinyl-2-L-amino-6-oxoheptanedioate (R04365, EC 2.3.1.117). Catalysed by 2,3,4,5-tetrahydropyridine-2,6-dicarboxylate N-succinyltransferase: dapD (WHX56_06905), dapD (WHX56_23260).
* N-Succinyl-LL-2,6-diaminoheptanedioate <=> N-Succinyl-2-L-amino-6-oxoheptanedioate. N-Succinyl-LL-2,6-diaminoheptanedioate + 2-Oxoglutarate <=> N-Succinyl-2-L-amino-6-oxoheptanedioate + L-Glutamate (R04475, EC 2.6.1.17). Catalysed by N-succinyldiaminopimelate aminotransferase: dapC (WHX56_23255).
* cis-4-Carboxymethylenebut-2-en-4-olide <=> 2-Maleylacetate. cis-4-Carboxymethylenebut-2-en-4-olide + H2O <=> 2-Maleylacetate (R03893, EC 3.1.1.45). Catalysed by carboxymethylenebutenolidase: WHX56_07755.
* Chloroacetaldehyde <=> Chloroacetic acid. Chloroacetaldehyde + NAD+ + H2O <=> Chloroacetic acid + NADH + H+ (R05286, EC 1.2.1.3). Catalysed by aldehyde dehydrogenase (NAD+): WHX56_01695.
* Chloroacetic acid <=> Glycolate. Chloroacetic acid + H2O <=> Glycolate + Hydrochloric acid (R05287, EC 3.8.1.2). Catalysed by 2-haloacid dehalogenase: WHX56_26855.
* trans-3-Chloro-2-propene-1-ol <=> trans-3-Chloroallyl aldehyde. trans-3-Chloro-2-propene-1-ol + NAD+ <=> trans-3-Chloroallyl aldehyde + NADH + H+ (R05233, EC 1.1.1.1). Catalysed by S-(hydroxymethyl)glutathione dehydrogenase / alcohol dehydrogenase: WHX56_06290; alcohol dehydrogenase, propanol-preferring: adhP.
* trans-3-Chloroallyl aldehyde <=> trans-3-Chloroacrylic acid. trans-3-Chloroallyl aldehyde + H2O <=> trans-3-Chloroacrylic acid + 2 H+ (R05237, EC 1.2.1.3). Catalysed by aldehyde dehydrogenase (NAD+): WHX56_01695.
* cis-3-Chloro-2-propene-1-ol <=> cis-3-Chloroallyl aldehyde. cis-3-Chloro-2-propene-1-ol + NAD+ <=> cis-3-Chloroallyl aldehyde + NADH + H+ (R05234, EC 1.1.1.1). Catalysed by S-(hydroxymethyl)glutathione dehydrogenase / alcohol dehydrogenase: WHX56_06290; alcohol dehydrogenase, propanol-preferring: adhP.
* cis-3-Chloroallyl aldehyde <=> cis-3-Chloroacrylic acid. cis-3-Chloroallyl aldehyde + H2O <=> cis-3-Chloroacrylic acid + 2 H+ (R05238, EC 1.2.1.3). Catalysed by aldehyde dehydrogenase (NAD+): WHX56_01695.
* 2-Hydroxy-6-oxo-octa-2,4-dienoate <=> 2-Hydroxy-2,4-pentadienoate + Propanoate. 2-Hydroxy-6-oxo-octa-2,4-dienoate + H2O <=> 2-Hydroxy-2,4-pentadienoate + Propanoate (R05366, EC 3.7.1.-). Catalysed by 2-hydroxy-6-oxo-octa-2,4-dienoate hydrolase: WHX56_26485.
* cis-2-Chloro-4-carboxymethylenebut-2-en-1,4-olide <=> 2-Chloromaleylacetate. cis-2-Chloro-4-carboxymethylenebut-2-en-1,4-olide + H2O <=> 2-Chloromaleylacetate (R05511, EC 3.1.1.45). Catalysed by carboxymethylenebutenolidase: WHX56_07755.
* trans-4-Carboxymethylenebut-2-en-4-olide <=> 2-Maleylacetate. trans-4-Carboxymethylenebut-2-en-4-olide + H2O <=> 2-Maleylacetate (R06838, EC 3.1.1.45). Catalysed by carboxymethylenebutenolidase: WHX56_07755.
* Urea-1-carboxylate <=> CO2. Urea-1-carboxylate + H2O <=> 2 CO2 + 2 Ammonia (R00005, EC 3.5.1.54). Catalysed by allophanate hydrolase: atzF (WHX56_28580).
* D-Mannonate <=> 2-Dehydro-3-deoxy-D-gluconate. D-Mannonate <=> 2-Dehydro-3-deoxy-D-gluconate + H2O (R05606, EC 4.2.1.8). Catalysed by mannonate dehydratase: manD (WHX56_07455).
* 2,5-Dichloro-carboxymethylenebut-2-en-4-olide <=> 2,5-Dichloro-4-oxohex-2-enedioate. 2,5-Dichloro-carboxymethylenebut-2-en-4-olide + H2O <=> 2,5-Dichloro-4-oxohex-2-enedioate (R06835, EC 3.1.1.45). Catalysed by carboxymethylenebutenolidase: WHX56_07755.
* 2,5-Dichloro-4-oxohex-2-enedioate <=> 2-Chloro-3-oxoadipate. 2,5-Dichloro-4-oxohex-2-enedioate + 2 NADH + 2 H+ <=> 2-Chloro-3-oxoadipate + Hydrochloric acid + 2 NAD+ (R06848, EC 1.3.1.32). Catalysed by maleylacetate reductase: WHX56_23455.
* 1-Hydroxymethylnaphthalene <=> 1-Naphthaldehyde. 1-Hydroxymethylnaphthalene + NAD+ <=> 1-Naphthaldehyde + NADH + H+ (R06917, EC 1.1.1.1). Catalysed by S-(hydroxymethyl)glutathione dehydrogenase / alcohol dehydrogenase: WHX56_06290; alcohol dehydrogenase, propanol-preferring: adhP.
* (2-Naphthyl)methanol <=> 2-Naphthaldehyde. (2-Naphthyl)methanol + NAD+ <=> 2-Naphthaldehyde + NADH + H+ (R06927, EC 1.1.1.1). Catalysed by S-(hydroxymethyl)glutathione dehydrogenase / alcohol dehydrogenase: WHX56_06290; alcohol dehydrogenase, propanol-preferring: adhP.
* Citronellyl-CoA <=> Geranoyl-CoA. Citronellyl-CoA + Acceptor <=> Geranoyl-CoA + Reduced acceptor (R08089, EC 1.3.99.-). Catalysed by citronellyl-CoA dehydrogenase: WHX56_01600, WHX56_27265.
* 5-Fluoromuconolactone <=> 2-Maleylacetate. 5-Fluoromuconolactone + H2O <=> 2-Maleylacetate + Hydrofluoric acid (R08120, EC 3.1.1.45). Catalysed by carboxymethylenebutenolidase: WHX56_07755.
* 4-Fluoromuconolactone <=> 2-Maleylacetate. 4-Fluoromuconolactone + H2O <=> 2-Maleylacetate + Hydrofluoric acid (R08121, EC 3.1.1.45). Catalysed by carboxymethylenebutenolidase: WHX56_07755.
* 3-Fluorocyclohexadiene-cis,cis-1,2-diol-1-carboxylate <=> 3-Fluorocatechol. 3-Fluorocyclohexadiene-cis,cis-1,2-diol-1-carboxylate + NAD+ <=> 3-Fluorocatechol + NADH + CO2 + H+ (R08111, EC 1.3.1.25). Catalysed by dihydroxycyclohexadiene carboxylate dehydrogenase: WHX56_13250.
* 5-Fluorocyclohexadiene-cis,cis-1,2-diol-1-carboxylate <=> 4-Fluorocatechol. 5-Fluorocyclohexadiene-cis,cis-1,2-diol-1-carboxylate + NAD+ <=> 4-Fluorocatechol + NADH + CO2 + H+ (R08112, EC 1.3.1.25). Catalysed by dihydroxycyclohexadiene carboxylate dehydrogenase: WHX56_13250.
* 4-Fluorocyclohexadiene-cis,cis-1,2-diol-1-carboxylate <=> 4-Fluorocatechol. 4-Fluorocyclohexadiene-cis,cis-1,2-diol-1-carboxylate + NAD+ <=> 4-Fluorocatechol + NADH + CO2 + H+ (R08113, EC 1.3.1.25). Catalysed by dihydroxycyclohexadiene carboxylate dehydrogenase: WHX56_13250.
* 2,3,5-Trichlorodienelactone <=> 2,3,5-Trichloromaleylacetate. 2,3,5-Trichlorodienelactone + H2O <=> 2,3,5-Trichloromaleylacetate (R09136, EC 3.1.1.45). Catalysed by carboxymethylenebutenolidase: WHX56_07755.
* 2,3,5-Trichloromaleylacetate <=> 2,4-Dichloro-3-oxoadipate. 2,3,5-Trichloromaleylacetate + 2 NADH + 2 H+ <=> 2,4-Dichloro-3-oxoadipate + 2 NAD+ + Hydrochloric acid (R09137, EC 1.3.1.32). Catalysed by maleylacetate reductase: WHX56_23455.
* 2,3,5-Trichloromaleylacetate <=> 2,4-Dichloro-3-oxoadipate. 2,3,5-Trichloromaleylacetate + 2 NADPH + 2 H+ <=> 2,4-Dichloro-3-oxoadipate + 2 NADP+ + Hydrochloric acid (R09138, EC 1.3.1.32). Catalysed by maleylacetate reductase: WHX56_23455.
* 3-Chloro-2-methyldienelactone <=> 3-Chloro-2-methylmaleylacetate. 3-Chloro-2-methyldienelactone + H2O <=> 3-Chloro-2-methylmaleylacetate (R09220, EC 3.1.1.45). Catalysed by carboxymethylenebutenolidase: WHX56_07755.
* 2-Chloro-5-methyl-cis-dienelactone <=> 2-Chloro-5-methylmaleylacetate. 2-Chloro-5-methyl-cis-dienelactone + H2O <=> 2-Chloro-5-methylmaleylacetate (R09222, EC 3.1.1.45). Catalysed by carboxymethylenebutenolidase: WHX56_07755.
* 2-Chloro-5-methylmaleylacetate <=> 5-Methylmaleylacetate. 2-Chloro-5-methylmaleylacetate + NADH + H+ <=> 5-Methylmaleylacetate + NAD+ + Hydrochloric acid (R09223, EC 1.3.1.32). Catalysed by maleylacetate reductase: WHX56_23455.
* 5-Methylmaleylacetate <=> 2-Methyl-3-oxoadipate. 5-Methylmaleylacetate + NADH + H+ <=> 2-Methyl-3-oxoadipate + NAD+ (R09224, EC 1.3.1.32). Catalysed by maleylacetate reductase: WHX56_23455.
* Methanesulfonic acid <=> Sulfite. Methanesulfonic acid + Reduced FMN + Oxygen <=> FMN + Sulfite + H2O + Formaldehyde (R10206, EC 1.14.14.34, 1.14.14.5). Catalysed by FMN reductase: ssuE (WHX56_06465); alkanesulfonate monooxygenase: ssuD (WHX56_06470).
* 2-Aminoethylphosphonate <=> Phosphonoacetaldehyde. 2-Aminoethylphosphonate + Oxygen + H2O <=> Phosphonoacetaldehyde + Ammonia + Hydrogen peroxide (R13389, EC 1.5.3.27). Catalysed by 2-(methylaminoethyl)phosphonate oxidase: WHX56_13355.

Other genes on the map
* WHX56_10920: CaiB/BaiF CoA-transferase family protein [K01796; EC 5.1.99.4]
* fdx (WHX56_23020): ferredoxin, 2Fe-2S [K04755]

Modules complete in this genome
* Ectoine biosynthesis, aspartate => ectoine (M00033)
* Pentose phosphate pathway, non-oxidative phase, fructose-6P => ribose-5P (M00007)
* Dissimilatory nitrate reduction, nitrate => ammonia (M00530)
* Catechol ortho-cleavage, catechol => 3-oxoadipate (M00568)
* Methylcitrate cycle (M00982)
